Glycerophospholipid metabolism in Helicobacter pylori 83
Subsystem of 585538.3 (emmamglass/PATHGENN), a genome-scale metabolic model of Helicobacter pylori 83. It holds 15 reactions and 10 genes.
The model file names no subsystems; reactions are grouped by the subsystem or pathway that their identifiers have in BiGG, VMH, KEGG or MetaCyc, so a group may be only a fragment of its pathway.
Identifiers like hpx:HMPREF0462_0920 are KEGG genes, often of other species, which seem to stand in for this genome's matching genes.

1. Phosphatidylcholine 2-acylhydrolase, EC 3.1.1.4
   Lecithin + H2O <=> 2-Lysolecithin + Fatty acid + H+  (cytosol)
   Genes: hpx:HMPREF0462_0920

2. Phosphatidylcholine 1-acylhydrolase, EC 3.1.1.32
   H2O + Lecithin <=> 3-Lysolecithin + H+ + Fatty acid  (cytosol)
   Genes: hpx:HMPREF0462_0920

3. Phosphatidylserine 1-acylhydrolase, EC 3.1.1.32
   ps_BS + H2O <=> 2-Acyl-sn-glycero-3-phosphoserine + Carboxylic acid + H+  (cytosol)
   Genes: hpx:HMPREF0462_0920

4. Phosphatidylethanolamine 2-acylhydrolase, EC 3.1.1.4
   Phosphatidylethanolamine + H2O <=> L-2-Lysophosphatidylethanolamine + Carboxylic acid + H+  (cytosol)
   Genes: hpx:HMPREF0462_0920

5. Phosphatidylethanolamine 1-acylhydrolase, EC 3.1.1.32
   H2O + Phosphatidylethanolamine <=> L-1-Lysophosphatidylethanolamine + Carboxylic acid + H+  (cytosol)
   Genes: hpx:HMPREF0462_0920

6. Phsophatidyl-L-serine carboxy-lyase, EC 4.1.1.65
   H+ + ps_BS <=> CO2 + Phosphatidylethanolamine  (cytosol)
   Genes: lbj:LBJ_1632 or hpx:HMPREF0462_0049

7. Phosphatidylethanolamine phosphatidohydrolase, EC 3.1.4.4
   H2O + Phosphatidylethanolamine <=> H+ + Aminoethanol + 1,2-diacyl-sn-glycerol 3-phosphate  (cytosol)
   Genes: hmr:Hipma_0927

8. CTP:phosphatidate cytidyltransferase, EC 2.7.7.41
   CTP + 1,2-diacyl-sn-glycerol 3-phosphate <=> PPi + CDP-diacylglycerol  (cytosol)
   Genes: hpx:HMPREF0462_0270

9. CDPdiacylglycerol phosphatidylhydrolase, EC 3.6.1.26
   H2O + CDP-diacylglycerol <=> CMP + 2 H+ + 1,2-diacyl-sn-glycerol 3-phosphate  (cytosol)
   Genes: hpx:HMPREF0462_0537

10. Phosphatidylcholine phosphatidohydrolase, EC 3.1.4.4
   H2O + Lecithin <=> Choline + H+ + 1,2-diacyl-sn-glycerol 3-phosphate  (cytosol)
   Genes: hmr:Hipma_0927

11. CDPdiacylglycerol:sn-glycerol-3-phosphate 3-phosphatidyltransferase, EC 2.7.8.5
   Glycerol-3-phosphate + CDP-diacylglycerol <=> CMP + H+ + Phosphatidylglycerophosphate  (cytosol)
   Genes: hpx:HMPREF0462_0491

12. Phosphatidylglycerophosphate phosphohydrolase, EC 3.1.3.27
   Phosphatidylglycerophosphate + H2O <=> Phosphate + Phosphatidylglycerol  (cytosol)
   Genes: hpx:HMPREF0462_0673

13. cardiolipin synthase, EC 2.7.8.-
   2 Phosphatidylglycerol <=> Glycerol + Cardiolipin  (cytosol)
   Genes: acit:HPK19_19135

14. 1.1.1.8-RXN, EC 1.1.1.94
   NAD + Glycerol-3-phosphate <=> NADH + H+ + Glycerone-phosphate  (cytosol)
   Genes: hen:HPSNT_04970

15. Glycerol-3-Phosphate Dehydrogenase (Nad(P)+)-(Nadp), EC 1.1.1.94
   NADP + Glycerol-3-phosphate <=> NADPH + H+ + Glycerone-phosphate  (cytosol)
   Genes: hen:HPSNT_04970